Biosynthesis of amino acids - Sideroxydans sp. CL21
KEGG pathway side01230
Organism: Sideroxydans sp. CL21 (Prokaryotes > Bacteria > Pseudomonadota > Betaproteobacteria)
Genes are placed on KEGG's reference pathway by orthology. The organism may not use every step.
Class: Pathway map

Threonine biosynthesis, aspartate => homoserine => threonine (module M00018, partly present)
Step 1: L-Aspartate => 4-Phospho-L-aspartate. Reaction R00480. No gene is listed for this step.
Step 2: 4-Phospho-L-aspartate => L-Aspartate 4-semialdehyde. Reaction R02291. No gene is listed for this step.
Step 3: L-Aspartate 4-semialdehyde => L-Homoserine. L-Homoserine + NAD+ <=> L-Aspartate 4-semialdehyde + NADH + H+ (R01773, EC 1.1.1.3). Catalysed by homoserine dehydrogenase: source:FIG (SIDCL21_0759). Alternatively: L-Homoserine + NADP+ <=> L-Aspartate 4-semialdehyde + NADPH + H+ (R01775, EC 1.1.1.3). Catalysed by homoserine dehydrogenase: source:FIG.
Step 4: L-Homoserine => O-Phospho-L-homoserine. ATP + L-Homoserine <=> ADP + O-Phospho-L-homoserine (R01771, EC 2.7.1.39). Catalysed by homoserine kinase type II: source:FIG (SIDCL21_0116).
Step 5: O-Phospho-L-homoserine => L-Threonine. O-Phospho-L-homoserine + H2O <=> L-Threonine + Orthophosphate (R01466, EC 4.2.3.1). Catalysed by threonine synthase: source:FIG (SIDCL21_0760).

Ornithine biosynthesis, glutamate => ornithine (module M00028, partly present)
Step 1: L-Glutamate => N-Acetyl-L-glutamate. Acetyl-CoA + L-Glutamate <=> CoA + N-Acetyl-L-glutamate (R00259, EC 2.3.1.1). Catalysed by amino-acid N-acetyltransferase: source:FIG (SIDCL21_0031).
Step 2: N-Acetyl-L-glutamate => N-Acetyl-L-glutamate 5-phosphate. ATP + N-Acetyl-L-glutamate <=> ADP + N-Acetyl-L-glutamate 5-phosphate (R02649, EC 2.7.2.8). Catalysed by acetylglutamate kinase: source:FIG (SIDCL21_2858).
Step 3: N-Acetyl-L-glutamate 5-phosphate => N-Acetyl-L-glutamate 5-semialdehyde. Reaction R03443. No gene is listed for this step.
Step 4: N-Acetyl-L-glutamate 5-semialdehyde => N-Acetylornithine. N-Acetylornithine + 2-Oxoglutarate <=> N-Acetyl-L-glutamate 5-semialdehyde + L-Glutamate (R02283, EC 2.6.1.11). Catalysed by acetylornithine/N-succinyldiaminopimelate aminotransferase: source:FIG (SIDCL21_2474).
Step 5: N-Acetylornithine => L-Ornithine. Reaction R00669 or R02282. No gene is listed for this step.

Pentose phosphate pathway, non-oxidative phase, fructose-6P => ribose-5P (module M00007, partly present)
Step 1: D-Fructose 6-phosphate + D-Glyceraldehyde 3-phosphate <=> D-Erythrose 4-phosphate + D-Xylulose 5-phosphate (R01067, EC 2.2.1.1). Catalysed by transketolase: source:FIG (SIDCL21_3424).
Step 2: D-Erythrose 4-phosphate + D-Fructose 6-phosphate <=> Sedoheptulose 7-phosphate + D-Glyceraldehyde 3-phosphate. Reaction R08575. No gene is listed for this step.
Step 3: Sedoheptulose 7-phosphate + D-Glyceraldehyde 3-phosphate <=> D-Ribose 5-phosphate + D-Xylulose 5-phosphate (R01641, EC 2.2.1.1). Catalysed by transketolase: source:FIG.
Step 4: D-Xylulose 5-phosphate <=> D-Ribulose 5-phosphate. D-Ribulose 5-phosphate <=> D-Xylulose 5-phosphate (R01529, EC 5.1.3.1). Catalysed by ribulose-phosphate 3-epimerase: source:FIG (SIDCL21_0206).
Step 5: D-Ribulose 5-phosphate <=> D-Ribose 5-phosphate. Reaction R01056. No gene is listed for this step.

Serine biosynthesis, glycerate-3P => serine (module M00020, partly present)
Step 1: 3-Phospho-D-glycerate <=> 3-Phosphonooxypyruvate. 3-Phospho-D-glycerate + NAD+ <=> 3-Phosphonooxypyruvate + NADH + H+ (R01513, EC 1.1.1.95). Catalysed by D-3-phosphoglycerate dehydrogenase / 2-oxoglutarate reductase: source:FIG (SIDCL21_1298).
Step 2: 3-Phosphonooxypyruvate <=> O-Phospho-L-serine. Reaction R04173. No gene is listed for this step.
Step 3: O-Phospho-L-serine => L-Serine. O-Phospho-L-serine + H2O <=> L-Serine + Orthophosphate (R00582, EC 3.1.3.3). Catalysed by phosphoserine phosphatase: source:FIG (SIDCL21_0735).

Arginine biosynthesis, ornithine => arginine (module M00844, partly present)
Step 1: Carbamoyl phosphate + L-Ornithine => L-Citrulline. Reaction R01398. No gene is listed for this step.
Step 2: L-Citrulline + L-Aspartate => N-(L-Arginino)succinate. ATP + L-Citrulline + L-Aspartate <=> AMP + Diphosphate + N-(L-Arginino)succinate (R01954, EC 6.3.4.5). Catalysed by argininosuccinate synthase: source:FIG (SIDCL21_2477).
Step 3: N-(L-Arginino)succinate => L-Arginine + Fumarate. N-(L-Arginino)succinate <=> Fumarate + L-Arginine (R01086, EC 4.3.2.1). Catalysed by argininosuccinate lyase: source:FIG (SIDCL21_0165).

Further reactions
- Pyruvate => (S)-2-Acetolactate. (S)-2-Acetolactate + CO2 <=> 2 Pyruvate (R00226, EC 2.2.1.6). Catalysed by acetolactate synthase I/II/III large subunit: source:FIG (SIDCL21_0858).
- 2-Oxobutanoate => (S)-2-Aceto-2-hydroxybutanoate. Pyruvate + 2-Oxobutanoate <=> (S)-2-Aceto-2-hydroxybutanoate + CO2 (R08648, EC 2.2.1.6). Catalysed by acetolactate synthase I/II/III large subunit: source:FIG.
- (2S,4S)-4-Hydroxy-2,3,4,5-tetrahydrodipicolinate => 2,3,4,5-Tetrahydrodipicolinate. 2,3,4,5-Tetrahydrodipicolinate + NAD+ + H2O <=> (2S,4S)-4-Hydroxy-2,3,4,5-tetrahydrodipicolinate + NADH + H+ (R04198, EC 1.17.1.8). Catalysed by 4-hydroxy-tetrahydrodipicolinate reductase: source:FIG (SIDCL21_2450).
- (2S,4S)-4-Hydroxy-2,3,4,5-tetrahydrodipicolinate => 2,3,4,5-Tetrahydrodipicolinate. 2,3,4,5-Tetrahydrodipicolinate + NADP+ + H2O <=> (2S,4S)-4-Hydroxy-2,3,4,5-tetrahydrodipicolinate + NADPH + H+ (R04199, EC 1.17.1.8). Catalysed by 4-hydroxy-tetrahydrodipicolinate reductase: source:FIG.
- 2,3,4,5-Tetrahydrodipicolinate => N-Succinyl-2-L-amino-6-oxoheptanedioate. Succinyl-CoA + 2,3,4,5-Tetrahydrodipicolinate + H2O <=> CoA + N-Succinyl-2-L-amino-6-oxoheptanedioate (R04365, EC 2.3.1.117). Catalysed by 2,3,4,5-tetrahydropyridine-2,6-dicarboxylate N-succinyltransferase: source:FIG (SIDCL21_1494).
- N-Succinyl-2-L-amino-6-oxoheptanedioate => N-Succinyl-LL-2,6-diaminoheptanedioate. N-Succinyl-LL-2,6-diaminoheptanedioate + 2-Oxoglutarate <=> N-Succinyl-2-L-amino-6-oxoheptanedioate + L-Glutamate (R04475, EC 2.6.1.17). Catalysed by acetylornithine/N-succinyldiaminopimelate aminotransferase: source:FIG.
- L-Cystathionine => L-Homocysteine. L-Cystathionine + H2O <=> L-Homocysteine + Ammonia + Pyruvate (R01286, EC 4.4.1.13). Catalysed by cysteine-S-conjugate beta-lyase: source:FIG (SIDCL21_0737).
- 2-Dehydro-3-deoxy-D-arabino-heptonate 7-phosphate => 3-Dehydroquinate. 2-Dehydro-3-deoxy-D-arabino-heptonate 7-phosphate <=> 3-Dehydroquinate + Orthophosphate (R03083, EC 4.2.3.4). Catalysed by shikimate kinase / 3-dehydroquinate synthase: source:FIG (SIDCL21_3594).
- 3-Dehydroshikimate => Shikimate. Shikimate + NADP+ <=> 3-Dehydroshikimate + NADPH + H+ (R02413, EC 1.1.1.25). Catalysed by shikimate dehydrogenase: source:FIG (SIDCL21_3174).
- Shikimate => Shikimate 3-phosphate. ATP + Shikimate <=> ADP + Shikimate 3-phosphate (R02412, EC 2.7.1.71). Catalysed by shikimate kinase / 3-dehydroquinate synthase: source:FIG.
- 5-O-(1-Carboxyvinyl)-3-phosphoshikimate => Chorismate. 5-O-(1-Carboxyvinyl)-3-phosphoshikimate <=> Chorismate + Orthophosphate (R01714, EC 4.2.3.5). Catalysed by chorismate synthase: source:FIG (SIDCL21_0277).
- Glycerone phosphate <=> D-Glyceraldehyde 3-phosphate. D-Glyceraldehyde 3-phosphate <=> Glycerone phosphate (R01015, EC 5.3.1.1). Catalysed by triosephosphate isomerase (TIM): source:FIG (SIDCL21_2428).
- L-Methionine => S-Adenosyl-L-methionine. Orthophosphate + Diphosphate + S-Adenosyl-L-methionine <=> ATP + L-Methionine + H2O (R00177, EC 2.5.1.6). Catalysed by S-adenosylmethionine synthetase: source:FIG (SIDCL21_0146).
- L-Glutamyl 5-phosphate => L-Glutamate 5-semialdehyde. L-Glutamate 5-semialdehyde + Orthophosphate + NADP+ <=> L-Glutamyl 5-phosphate + NADPH + H+ (R03313, EC 1.2.1.41). Catalysed by glutamate-5-semialdehyde dehydrogenase: source:FIG (SIDCL21_0536).
- 1-(5-Phospho-D-ribosyl)-ATP => Phosphoribosyl-AMP. 1-(5-Phospho-D-ribosyl)-ATP + H2O <=> Phosphoribosyl-AMP + Diphosphate (R04035, EC 3.6.1.31). Catalysed by phosphoribosyl-ATP pyrophosphohydrolase: source:FIG (SIDCL21_3009).
- D-erythro-1-(Imidazol-4-yl)glycerol 3-phosphate => 3-(Imidazol-4-yl)-2-oxopropyl phosphate. D-erythro-1-(Imidazol-4-yl)glycerol 3-phosphate <=> 3-(Imidazol-4-yl)-2-oxopropyl phosphate + H2O (R03457, EC 4.2.1.19). Catalysed by imidazoleglycerol-phosphate dehydratase: source:FIG (SIDCL21_3014).
- L-Aspartate => L-Asparagine. ATP + L-Aspartate + L-Glutamine + H2O <=> AMP + Diphosphate + L-Asparagine + L-Glutamate (R00578, EC 6.3.5.4). Catalysed by asparagine synthase (glutamine-hydrolysing): source:FIG (SIDCL21_2197).
- L-Glutamate => L-Glutamine. ATP + L-Glutamate + Ammonia <=> ADP + Orthophosphate + L-Glutamine (R00253, EC 6.3.1.2). Catalysed by glutamine synthetase: source:FIG (SIDCL21_3573).
- L-Glutamine => L-Glutamate. 2 L-Glutamate + NADP+ <=> L-Glutamine + 2-Oxoglutarate + NADPH + H+ (R00114, EC 1.4.1.13). Catalysed by glutamate synthase (NADPH) large chain: source:FIG (SIDCL21_3592).
